Methane metabolism in Escherichia coli KTE85
Subsystem of AGORA2 Escherichia coli KTE85, a genome-scale metabolic model of Escherichia coli KTE85, version 2.01. It holds 5 reactions and 6 genes.

reaction | equation | compartment | EC | gene rule | PMID
6-phospho-3-hexuloisomerase | D-arabino-6-Phospho-hex-3-ulose <=> D-Fructose 6-phosphate | cytosol | 5.3.1.27 | WP_000339042.1 or (WGO_RS04510 or WP_001149592.1) | -
alpha,beta-Dihydroxyethyl-TPP:formaldehyde glycolaldehydetransferase | alpha,beta-Dihydroxyethyl-ThDP + formaldehyde <=> glycerone + H+ + Thiamine diphosphate | cytosol | - | WP_001538379.1 | -
D-Xylulose-5-phosphate:formaldehyde glycolaldehydetransferase | formaldehyde + D-xylulose 5-phosphate(2-) <=> glycerone + Glyceraldehyde 3-phosphate | cytosol | - | WP_001538379.1 | -
formaldehyde dehydrogenase | hydroxymethylglutathione + NAD+ <=> S-formylglutathionate(1-) + H+ + NADH | cytosol | 1.1.1, 1.1.1.284 | WP_000842109.1 or WGO_RS09500 | -
S-(hydroxymethyl)glutathione:NADP+ oxidoreductase | S-(hydroxymethyl)glutathione(1-) + NADP+ <=> S-formylglutathionate(1-) + H+ + NADPH | cytosol | 1.1.1.284 | WP_000842109.1 or WGO_RS09500 | -

Genes: WP_000339042.1, WGO_RS04510, WP_001149592.1, WP_001538379.1, WP_000842109.1, WGO_RS09500